Ubiquinone and other terpenoid-quinone biosynthesis in Streptococcus gordonii str. Challis substr. CH1
Subsystem of AGORA 1.03 Streptococcus gordonii str. Challis substr. CH1, a genome-scale metabolic model of Streptococcus gordonii str. Challis substr. CH1. It holds 11 reactions and 1 gene.

1. S-adenosylmethione:2-demthylmenaquinole methyltransferase (menaquinone 8), EC 2.1.1.163
   2-Demethylmenaquinol 8 + S-Adenosyl-L-methionine → S-Adenosyl-L-homocysteine + H+ + Menaquinol 8  (cytosol)
   Genes: 467705.8.peg.227

2. S-adenosylmethione:2-demthylmenaquinone methyltransferase (menaquinone 8)
   2-Demethylmenaquinone 8 + S-Adenosyl-L-methionine ⇌ S-Adenosyl-L-homocysteine + H+ + Menaquinone 8  (cytosol)

3. Chorismate pyruvate lyase, EC 4.1.3.40
   chorismate → 4-hydroxybenzoate + pyruvate  (cytosol)

4. Hydroxybenzoate octaprenyltransferase, EC 2.5.1.39
   4-hydroxybenzoate + all-trans-Octaprenyl diphosphate → 3-Octaprenyl-4-hydroxybenzoate + Diphosphate  (cytosol)

5. Octaprenyl-hydroxybenzoate decarboxylase, EC 4.1.1.98
   3-Octaprenyl-4-hydroxybenzoate + H+ → 2-Octaprenylphenol + CO2  (cytosol)

6. 2-Octaprenylphenol hydroxylase (anaerobic)
   2-Octaprenylphenol + 2 ATP + 3 H2O + NAD+ → 2-Octaprenyl-6-hydroxyphenol + 2 ADP + 3 H+ + NADH + 2 phosphate  (cytosol)

7. 2-octaprenyl-6-hydroxyphenol methylase, EC 2.1.1.222
   2-Octaprenyl-6-hydroxyphenol + S-Adenosyl-L-methionine → 2-Octaprenyl-6-methoxyphenol + S-Adenosyl-L-homocysteine + H+  (cytosol)

8. 2-octaprenyl-6-methoxyphenol hydroxylase (anaerobic)
   2-Octaprenyl-6-methoxyphenol + 2 ATP + 3 H2O + NAD+ → 2-Octaprenyl-6-methoxy-1,4-benzoquinol + 2 ADP + 3 H+ + NADH + 2 phosphate  (cytosol)

9. 2-Octaprenyl-6-methoxy-benzoquinol methylase, EC 2.1.1.201
   2-Octaprenyl-6-methoxy-1,4-benzoquinol + S-Adenosyl-L-methionine → 2-Octaprenyl-3-methyl-6-methoxy- 1,4-benzoquinol + S-Adenosyl-L-homocysteine + H+  (cytosol)
   Genes: 467705.8.peg.227

10. 2-Octaprenyl-3-methyl-6-methoxy-1,4-benzoquinol hydroxylase (anaerobic)
   2-Octaprenyl-3-methyl-6-methoxy- 1,4-benzoquinol + 2 ATP + 3 H2O + NAD+ → 2-Octaprenyl-3-methyl-5-hydroxy-6-methoxy-1,4-benzoquinol + 2 ADP + 3 H+ + NADH + 2 phosphate  (cytosol)

11. 3-Dimethylubiquinonol 3-methyltransferase, EC 2.1.1.64
   2-Octaprenyl-3-methyl-5-hydroxy-6-methoxy-1,4-benzoquinol + S-Adenosyl-L-methionine → S-Adenosyl-L-homocysteine + H+ + Ubiquinol-8  (cytosol)